De Novo Triacylglycerol Biosynthesis TG(16:0/18:2(9Z,12Z)/20:3(5Z,8Z,11Z)) (SMP0073998, PW075014)

Organism: Bos taurus
Category: Metabolic

Description
A triglyceride (TG, triacylglycerol, TAG, or triacylglyceride) is an ester derived from glycerol and three fatty acids. Triglycerides are the main constituents of body fat in humans and other animals, as well as vegetable fat. They are also present in the blood to enable the bidirectional transference of adipose fat and blood glucose from the liver, and are a major component of human skin oils (Wikipedia). De novo biosynthesis of triglycerides is also known as the phosphatidic acid pathway, and it is mainly associated with the liver and adipose tissue. All membrane-localized enzymes are coloured dark green in the image. First, dihydroxyacetone phosphate (or glycerone phosphate) from glycolysis is used by the cytosolic enzyme glycerol-3-phosphate dehydrogenase [NAD(+)] to synthesize sn-glycerol 3-phosphate. Second, the mitochondrial outer membrane enzyme glycerol-3-phosphate acyltransferase esterifies an acyl-group to the sn-1 position of sn-glycerol 3-phosphate to form 1-acyl-sn-glycerol 3-phosphate (lysophosphatidic acid or LPA). The next three steps are localized to the endoplasmic reticulum membrane. The enzyme 1-acyl-sn-glycerol-3-phosphate acyltransferase converts LPA into phosphatidic acid (1,2-diacyl-sn-glycerol 3-phosphate) by esterifying an acyl-group to the sn-2 position of the glycerol backbone. Next, magnesium-dependent phosphatidate phosphatase catalyzes the conversion of phosphatidic acid into diacylglycerol. Last, the enzyme diacylglycerol O-acyltransferase synthesizes triacylglycerol from diacylglycerol and a fatty acyl-CoA.

Reactions
1. NADH + Dihydroxyacetone phosphate + Hydrogen Ion => NAD + Glycerol 3-phosphate; catalyst: Glycerol-3-phosphate dehydrogenase [NAD(+)], cytoplasmic (GPD1)
2. Palmityl-CoA + Glycerol 3-phosphate => Coenzyme A + LPA(16:0/0:0); catalyst: Dihydroxyacetone phosphate acyltransferase (GNPAT)
3. Transport: LPA(16:0/0:0) [Mitochondrial Outer Membrane] => LPA(16:0/0:0) [Endoplasmic Reticulum Membrane]
4. Linoleoyl-CoA + LPA(16:0/0:0) => Coenzyme A + PA(16:0/18:2(9Z,12Z)); catalyst: 1-acyl-sn-glycerol-3-phosphate acyltransferase alpha (AGPAT1)
5. Water + PA(16:0/18:2(9Z,12Z)) => DG(16:0/18:2(9Z,12Z)/0:0) + Phosphate; catalyst: Lipin 1 (LPIN1)
6. DG(16:0/18:2(9Z,12Z)/0:0) + Meadoyl-CoA => Coenzyme A + TG(16:0/18:2(9Z,12Z)/20:3(5Z,8Z,11Z)); catalyst: Diacylglycerol O-acyltransferase 1 (DGAT1)

Linked pathways
Glycolysis via Dihydroxyacetone phosphate

Proteins
Glycerol-3-phosphate dehydrogenase [NAD(+)], cytoplasmic (GPD1, Q5EA88); Dihydroxyacetone phosphate acyltransferase (GNPAT, A4IF87); Lipin 1 (LPIN1, E1BPE8); Diacylglycerol O-acyltransferase 1 (DGAT1, Q8MK44); 1-acyl-sn-glycerol-3-phosphate acyltransferase alpha (AGPAT1, Q95JH2)

Metabolites
Coenzyme A; DG(16:0/18:2(9Z,12Z)/0:0); Dihydroxyacetone phosphate; Glycerol 3-phosphate; Hydrogen Ion; LPA(16:0/0:0); Linoleoyl-CoA; Meadoyl-CoA; NAD; NADH; PA(16:0/18:2(9Z,12Z)); Palmityl-CoA; Phosphate; TG(16:0/18:2(9Z,12Z)/20:3(5Z,8Z,11Z)); Water